Pathway: Sulfur metabolism - Rhizobium sp. N731
KEGG pathway rhx00920
Organism: Rhizobium sp. N731 (Prokaryotes > Bacteria > Alphaproteobacteria > Rhizobium)
Projected from a reference pathway through KEGG orthologs, so not all of it need apply to this organism.
Class: Metabolism > Energy metabolism

[Cysteine biosynthesis, serine => cysteine (module M00021, complete in this genome)]
Step 1: L-Serine => O-Acetyl-L-serine. L-Serine + Acetyl-CoA <=> O-Acetyl-L-serine + CoA (R00586, EC 2.3.1.30). Catalysed by serine O-acetyltransferase: cysE-1 (AMK02_CH01968), cysE-2 (AMK02_CH03743).
Step 2: O-Acetyl-L-serine + Hydrogen sulfide => L-Cysteine. O-Acetyl-L-serine + Hydrogen sulfide <=> L-Cysteine + Acetate (R00897, EC 2.5.1.47). Catalysed by cysteine synthase: cysK (AMK02_CH00339), cysB (AMK02_CH01830).

[Further reactions]
* Sulfate <=> Adenylyl sulfate. ATP + Sulfate <=> Diphosphate + Adenylyl sulfate (R00529, EC 2.7.7.4). Catalysed by sulfate adenylyltransferase subunit 1: cysN (AMK02_CH01169); sulfate adenylyltransferase subunit 2: cysD (AMK02_CH01170).
* 3'-Phosphoadenylyl sulfate => Sulfite. Thioredoxin + 3'-Phosphoadenylyl sulfate <=> Thioredoxin disulfide + Sulfite + Adenosine 3',5'-bisphosphate (R02021, EC 1.8.4.8). Catalysed by phosphoadenosine phosphosulfate reductase: cysH (AMK02_CH01171).
* Sulfite <=> Hydrogen sulfide. Hydrogen sulfide + 3 NADP+ + 3 H2O <=> Sulfite + 3 NADPH + 3 H+ (R00858, EC 1.8.1.2). Catalysed by sulfite reductase (NADPH) hemoprotein beta-component: AMK02_CH02054.
* 3-(Methylthio)propanoyl-CoA => 3-(Methylthio)acryloyl-CoA. 3-(Methylthio)propanoyl-CoA + Acceptor <=> 3-(Methylthio)acryloyl-CoA + Reduced acceptor (R11130, EC 1.3.99.41). Catalysed by 3-(methylsulfanyl)propanoyl-CoA dehydrogenase: AMK02_CH00591, AMK02_CH00947.
* 3'-Phosphoadenylyl sulfate => Adenylyl sulfate. 3'-Phosphoadenylyl sulfate + H2O <=> Adenylyl sulfate + Orthophosphate (R00508, EC 3.1.3.7). Catalysed by 3'(2'), 5'-bisphosphate nucleotidase: cysQ (AMK02_CH03409).
* O-Succinyl-L-homoserine + Hydrogen sulfide => Succinate + L-Homocysteine. O-Succinyl-L-homoserine + Hydrogen sulfide <=> L-Homocysteine + Succinate (R01288, EC 2.5.1.-). Catalysed by O-succinylhomoserine sulfhydrylase: metZ (AMK02_CH00550).
* Thiosulfate => Sulfite. Thiosulfate + Cyanide ion <=> Sulfite + Thiocyanate (R01931, EC 2.8.1.1). Catalysed by thiosulfate/3-mercaptopyruvate sulfurtransferase: sseA (AMK02_CH01828).
* L-Homoserine => O-Succinyl-L-homoserine. Succinyl-CoA + L-Homoserine <=> CoA + O-Succinyl-L-homoserine (R01777, EC 2.3.1.46). Catalysed by homoserine O-succinyltransferase/O-acetyltransferase: metA (AMK02_CH04159).
* Alkanesulfonate => Sulfite. Alkanesulfonate + Reduced FMN + Oxygen <=> Aldehyde + FMN + Sulfite + H2O (R07210, EC 1.14.14.5). Catalysed by FMN reductase: msuE-1 (AMK02_PB00012), msuE-2 (AMK02_PC00146); alkanesulfonate monooxygenase: ssuD-1 (AMK02_PB00222), ssuD-2 (AMK02_PE00189).
* Methanesulfonic acid => Sulfite. Methanesulfonic acid + Reduced FMN + Oxygen <=> FMN + Sulfite + H2O + Formaldehyde (R10206, EC 1.14.14.34, 1.14.14.5). Catalysed by FMN reductase: msuE-1, msuE-2; alkanesulfonate monooxygenase: ssuD-1, ssuD-2.

[Other genes on the map]
* cysP (AMK02_PE00269): sulfate uptake ABC transporter substrate-binding protein CysP [K23163]
* cysT (AMK02_PE00268): sulfate ABC transporter permease protein CysT [K02046]
* cysW (AMK02_PE00267): sulfate ABC transporter permease protein CysW [K02047]
* cysA (AMK02_PE00266): sulfate ABC transporter ATP-binding protein CysA [K02045; EC 7.3.2.3]
* tauA (AMK02_PB00021): taurine ABC transporter substrate-binding protein TauA [K15551]
* tauC (AMK02_PB00019): taurine ABC transporter permease protein TauC [K15552]
* tauB (AMK02_PB00020): taurine ABC transporter ATP-binding protein TauB [K10831; EC 7.6.2.7]
* AMK02_PD00260: nitrate/sulfonate ABC transporter substrate-binding protein [K15553]
* AMK02_PD00262: nitrate/sulfonate ABC transporter permease protein [K15554]
* AMK02_PD00261: nitrate/sulfonate ABC transporter ATP-binding protein [K15555; EC 7.6.2.14]

[Modules complete in this genome]
* Cysteine biosynthesis, serine => cysteine (M00021)
